One subsystem of Generic genome-scale metabolic model of Homo sapiens (vttresearch/Comp2GPR), a genome-scale metabolic model of Homo sapiens: 15 reactions and 4 genes.
The model file names no subsystems; reactions are grouped by the subsystem or pathway that their identifiers have in BiGG, VMH, KEGG or MetaCyc, so a group may be only a fragment of its pathway.

1. Isomaltose 6-alpha-D-glucanohydrolase, EC 3.2.1.10
   H2O + isomaltose -> 2 glucose  (extracellular)
   Genes: SI
   Evidence: PMID 17194452
   Rhea 68864; KEGG R01718; MetaNetX MNXR145630

2. MAR20016, EC 1.2.1.48
   2 H+ + NADH + palmitate -> H2O + hexadecanal + NAD+  (cytosol)
   Genes: ALDH3B2 or ALDH3B2 or ALDH3B1 or ALDH3A2
   Rhea 33739; KEGG R01704; MetaNetX MNXR95739

3. MAR20017, EC 1.2.1.3, 1.2.1.48, 1.2.1.5
   H2O + NAD+ + octanal -> 2 H+ + NADH + octanoic acid  (cytosol)
   Genes: ALDH3B2 or ALDH3B2 or ALDH3B1 or ALDH3A2
   Rhea 44100; MetaNetX MNXR95760

4. MAR20048, EC 1.2.1.48
   2 H+ + NADH + palmitate -> H2O + hexadecanal + NAD+  (endoplasmic reticulum)
   Genes: ALDH3A2
   Rhea 33739; KEGG R01704; MetaNetX MNXR95739

5. MAR20053, EC 1.2.1.48
   H2O + NAD+ + octadecanal -> 2 H+ + NADH + stearate  (endoplasmic reticulum)
   Genes: ALDH3A2
   Rhea 44020; MetaNetX MNXR95741

6. MAR20054, EC 1.2.1.48
   H2O + NAD+ + octadecanal -> 2 H+ + NADH + stearate  (cytosol)
   Genes: ALDH3A2
   Rhea 44020; MetaNetX MNXR95741

7. MAR20055, EC 1.2.1.3, 1.2.1.48, 1.2.1.5
   2 H+ + lauric acid + NADH -> H2O + NAD+ + dodecanal  (endoplasmic reticulum)
   Genes: ALDH3A2
   Rhea 44168; MetaNetX MNXR95735

8. MAR20056, EC 1.2.1.3, 1.2.1.48, 1.2.1.5
   2 H+ + lauric acid + NADH -> H2O + NAD+ + dodecanal  (cytosol)
   Genes: ALDH3A2
   Rhea 44168; MetaNetX MNXR95735

9. MAR20057, EC 1.2.1.3, 1.2.1.48, 1.2.1.5
   H2O + NAD+ + decanal -> decanoic acid + 2 H+ + NADH  (endoplasmic reticulum)
   Genes: ALDH3A2
   Rhea 44104; MetaNetX MNXR95733

10. MAR20058, EC 1.2.1.3, 1.2.1.48, 1.2.1.5
   H2O + NAD+ + decanal -> decanoic acid + 2 H+ + NADH  (cytosol)
   Genes: ALDH3A2
   Rhea 44104; MetaNetX MNXR95733

11. MAR20059, EC 1.2.1.48, 1.2.1.5
   H2O + NAD+ + tetradecanal -> 2 H+ + myristic acid + NADH  (endoplasmic reticulum)
   Genes: ALDH3A2
   Rhea 44172; MetaNetX MNXR95737

12. MAR20060, EC 1.2.1.48, 1.2.1.5
   H2O + NAD+ + tetradecanal -> 2 H+ + myristic acid + NADH  (cytosol)
   Genes: ALDH3A2
   Rhea 44172; MetaNetX MNXR95737

13. MAR20061, EC 1.2.1.3, 1.2.1.48, 1.2.1.5
   H2O + NAD+ + octanal -> 2 H+ + NADH + octanoic acid  (endoplasmic reticulum)
   Genes: ALDH3A2
   Rhea 44100; MetaNetX MNXR95760

14. MAR20062, EC 1.2.1.3, 1.2.1.5
   H2O + NAD+ + heptanal -> 2 H+ + heptylic acid + NADH  (endoplasmic reticulum)
   Genes: ALDH3A2
   Rhea 44108; MetaNetX MNXR95759

15. MAR20063, EC 1.2.1.3, 1.2.1.5
   H2O + NAD+ + heptanal -> 2 H+ + heptylic acid + NADH  (cytosol)
   Genes: ALDH3A2
   Rhea 44108; MetaNetX MNXR95759

Genes: SI, ALDH3B2, ALDH3B1, ALDH3A2

Subsystem: Carbohydrates and related molecules